bin35.mdl (vicru93/Community-scale-metabolic-modelling-in-AD): Transport, extracellular
Organism: an organism or community that the file does not name
12 reactions and 5 genes.
The model file names no subsystems; reactions are grouped by the subsystem or pathway that their identifiers have in BiGG, VMH, KEGG or MetaCyc, so a group may be only a fragment of its pathway.

1. Transport of succinate, extracellular (rxn05654_c0), EC 2.A.56.-.-
   Succinate [extracellular space] + H+ [extracellular space] <-> Succinate [cytosol] + H+ [cytosol]
   Genes: bin35.fa_assembly.RAST.CDS.875 and bin35.fa_assembly.RAST.CDS.875_mRNA

2. Na+/Proline-L symporter (rxn05221_c0)
   L-Proline [extracellular space] + Na+ [extracellular space] <-> L-Proline [cytosol] + Na+ [cytosol]
   Genes: bin35.fa_assembly.RAST.CDS.1069

3. Transport of citrate, extracellular (rxn05211_c0), EC 2.A.1.6.-
   H+ [extracellular space] + Citrate [extracellular space] <-> H+ [cytosol] + Citrate [cytosol]
   Genes: bin35.fa_assembly.RAST.CDS.1890 and bin35.fa_assembly.RAST.CDS.1890_mRNA

4. O2 transport via diffusion (rxn05468_c0)
   O2 [extracellular space] -> O2 [cytosol]

5. Methanol diffusion (rxn10570_c0)
   Methanol [extracellular space] <-> Methanol [cytosol]

6. ethanol transport via diffusion (extracellular to periplasm) (rxn08428_c0)
   Ethanol [cytosol] <-> Ethanol [extracellular space]

7. nitric oxide transport via diffusion (extracellular to periplasm) (rxn09008_c0)
   NO [cytosol] <-> NO [extracellular space]

8. sulfite transport via diffusion (extracellular to periplasm) (rxn09260_c0)
   Sulfite [cytosol] <-> Sulfite [extracellular space]

9. calcium transport in/out via proton antiporter (rxn05514_c0), EC 2.A.19.-.-
   Ca2+ [extracellular space] + H+ [cytosol] -> Ca2+ [cytosol] + H+ [extracellular space]

10. S-adenosylmethionine permease SAM3 (rxn09696_c0)
   S-Adenosyl-L-methionine [extracellular space] + H+ [extracellular space] -> S-Adenosyl-L-methionine [cytosol] + H+ [cytosol]

11. Thiamine transporter (rxn09657_c0)
   H+ [extracellular space] + Thiamin [extracellular space] -> H+ [cytosol] + Thiamin [cytosol]

12. NADP transporter (rxn13360_c0)
   NADP [extracellular space] -> NADP [cytosol]

Genes: bin35.fa_assembly.RAST.CDS.875, bin35.fa_assembly.RAST.CDS.875_mRNA, bin35.fa_assembly.RAST.CDS.1069, bin35.fa_assembly.RAST.CDS.1890, bin35.fa_assembly.RAST.CDS.1890_mRNA